A KEGG organism pathway
Organism: Brachybacterium sp. GU-2 (Prokaryotes > Bacteria > Actinomycetota > Brachybacterium)
The steps and any description are KEGG's general ones. This genome's genes are matched to them by orthology.

[Reactions]
* Formaldehyde => Formate. Formaldehyde + NAD+ + H2O <=> Formate + NADH + H+ (R00604, EC 1.2.1.46). Catalysed by glutathione-independent formaldehyde dehydrogenase: RBL05_03610.
* trans-3-Chloro-2-propene-1-ol => trans-3-Chloroallyl aldehyde. trans-3-Chloro-2-propene-1-ol + NAD+ <=> trans-3-Chloroallyl aldehyde + NADH + H+ (R05233, EC 1.1.1.1). Catalysed by alcohol dehydrogenase, propanol-preferring: adhP (RBL05_00900).
* cis-3-Chloro-2-propene-1-ol => cis-3-Chloroallyl aldehyde. cis-3-Chloro-2-propene-1-ol + NAD+ <=> cis-3-Chloroallyl aldehyde + NADH + H+ (R05234, EC 1.1.1.1). Catalysed by alcohol dehydrogenase, propanol-preferring: adhP.

The pathway described above: Chloroalkane and chloroalkene degradation - Brachybacterium sp. GU-2
KEGG pathway brac00625
Class: Metabolism > Xenobiotics biodegradation and metabolism
